Path2Models BMID000000140513: Glyoxylate and dicarboxylate metabolism
Organism: Sus scrofa
23 reactions and 28 genes.
The model assigns no subsystems; reactions are grouped by the KEGG pathway of their KEGG reaction, so a group may be only a fragment of its pathway. Arrows are two-way because the pipeline did not curate directions.

- H2O + cis-aconitate(3-) <-> isocitrate(3-) in the intracellular. isocitrate hydro-lyase (cis-aconitate-forming) (EC 4.2.1.3), encoded by ACO1 or ACO2.
- H2O + cis-aconitate(3-) <-> citrate in the intracellular. citrate hydro-lyase (cis-aconitate-forming) (EC 4.2.1.3, 4.2.1.4), encoded by ACO1 or ACO2.
- H2O + acetyl-CoA(4-) + oxaloacetate <-> H(+) + CoA + citrate in the intracellular. acetyl-CoA:oxaloacetate C-acetyltransferase (thioester-hydrolysing) (EC 2.3.3.1, 2.3.3.3, 4.1.3.7), encoded by CS or ACLY.
- H(+) + NADH(2-) + oxaloacetate <-> NAD(+) + (S)-malate in the intracellular. (S)-malate:NAD+ oxidoreductase (EC 1.1.1.299, 1.1.1.37, 1.1.1.38), encoded by MDH1 or MDH2.
- H(+) + NADH(2-) + 3-hydroxypyruvate <-> D-glycerate + NAD(+) in the intracellular. D-Glycerate:NAD+ 2-oxidoreductase (EC 1.1.1.26, 1.1.1.29, 1.1.1.79, 1.1.1.81), encoded by GRHPR.
- H(+) + 3-phospho-D-glycerate + ADP <-> D-glycerate + ATP in the intracellular. ATP:(R)-glycerate 3-phosphotransferase (EC 2.7.1.31), encoded by GLYCTK.
- H(+) + 3-hydroxypyruvate + NADPH <-> D-glycerate + NADP(+) in the intracellular. D-Glycerate:NADP+ 2-oxidoreductase (EC 1.1.1.79, 1.1.1.81, 1.1.1.92), encoded by GRHPR.
- H(+) + NADPH + glyoxylate <-> glycolate + NADP(+) in the intracellular. glycolate:NADP+ oxidoreductase (EC 1.1.1.26, 1.1.1.79), encoded by GRHPR or HAO2 or HAO1.
- hydrogen peroxide + glyoxylate <-> glycolate + dioxygen in the intracellular. Glycolate:oxygen 2-oxidoreductase (EC 1.1.3.-, 1.1.3.15), encoded by HAO2 or HAO1 or GRHPR.
- H2O + 2-phosphonatoglycolate(3-) <-> glycolate + phosphate in the intracellular. 2-Phosphoglycolate phosphohydrolase (EC 3.1.3.18), encoded by PGP.
- H(+) + NADH(2-) + glyoxylate <-> glycolate + NAD(+) in the intracellular. Glycolate:NAD+ oxidoreductase (EC 1.1.1.26, 1.1.1.29, 1.1.1.79), encoded by GRHPR or HAO2 or HAO1.
- 2 H2O + dioxygen <-> 2 hydrogen peroxide in the intracellular. hydrogen-peroxide:hydrogen-peroxide oxidoreductase (EC 1.11.1.21, 1.11.1.6), encoded by CAT.
- CoA + acetoacetyl-CoA(4-) <-> 2 acetyl-CoA(4-) in the intracellular. Acetyl-CoA:acetyl-CoA C-acetyltransferase (EC 2.3.1.16, 2.3.1.9), encoded by ACAT2 or ACAT1.
- H(+) + L-glutamine zwitterion + ADP + phosphate <-> NH4(+) + ATP + L-glutamate in the intracellular. L-Glutamate:ammonia ligase (ADP-forming) (EC 6.3.1.2), encoded by GLUL or GLS2 or GLS2 or GLS.
- 2-oxoglutarate + glycine <-> glyoxylate + L-glutamate in the intracellular. Glycine:2-oxoglutarate aminotransferase (EC 2.6.1.4, 2.6.1.44), encoded by AGXT2 or AGXT or DAO.
- L-serine + glyoxylate <-> glycine + 3-hydroxypyruvate in the intracellular. L-Serine:glyoxylate aminotransferase (EC 2.6.1.45), encoded by AGXT.
- (6R)-5,10-methylenetetrahydrofolate + H2O + glycine <-> L-serine + (6S)-5,6,7,8-tetrahydrofolate in the intracellular. 5,10-Methylenetetrahydrofolate:glycine hydroxymethyltransferase (EC 2.1.2.1), encoded by SHMT2 or SHMT2 or AMT.
- 3-hydroxypyruvate <-> 2-hydroxy-3-oxopropanoate in the intracellular. hydroxypyruvate aldose-ketose-isomerase (EC 5.3.1.22), encoded by HYI.
- succinyl-CoA(5-) <-> (R)-methylmalonyl-CoA(5-) in the intracellular. (R)-Methylmalonyl-CoA CoA-carbonylmutase (EC 5.4.99.2), encoded by MMUT.
- (R)-methylmalonyl-CoA(5-) <-> (S)-methylmalonyl-CoA(5-) in the intracellular. Methylmalonyl-CoA epimerase (EC 5.1.99.1), encoded by MCEE.
- H(+) + (S)-methylmalonyl-CoA(5-) + ADP + phosphate <-> ATP + bicarbonate + propionyl-CoA(4-) in the intracellular. Propanoyl-CoA:carbon-dioxide ligase (ADP-forming) (EC 6.4.1.3), encoded by PCCB or PCCA.
- H2O + N-formyl-L-aspartate(2-) <-> formate + L-aspartate(1-) in the intracellular. N-Formyl-L-aspartate amidohydrolase (EC 3.5.1.15, 3.5.1.8), encoded by ASPA.
- (2S)-ethylmalonyl-CoA <-> (S)-ethylmalonyl-CoA in the intracellular. (2S)-ethylmalonyl-CoA epimerase (EC 5.1.99.1), encoded by MCEE.

Genes: ACO1, ACO2, CS, ACLY, MDH1, MDH2, ACAT2, ACAT1, GLUL, GLS2, GLS, GLYCTK, AGXT, SHMT2, AMT, GRHPR, AGXT2, DAO, MMUT, MCEE, PCCB, PCCA, ASPA, HYI, HAO2, HAO1, PGP, CAT